Fructose and mannose metabolism in Methanosaeta concilii (strain ATCC 5969 / DSM 3671 / JCM 10134 / NBRC 103675 / OCM 69 / GP-6)
Subsystem of Path2Models BMID000000140970, a genome-scale metabolic model of Methanosaeta concilii (strain ATCC 5969 / DSM 3671 / JCM 10134 / NBRC 103675 / OCM 69 / GP-6). It holds 8 reactions and 14 genes.
The model assigns no subsystems; reactions are grouped by the KEGG pathway of their KEGG reaction, so a group may be only a fragment of its pathway. Arrows are two-way because the pipeline did not curate directions.

- D-fructofuranose 1,6-bisphosphate(4-) ⇌ D-glyceraldehyde 3-phosphate + glycerone phosphate in the intracellular. D-fructose-1,6-bisphosphate D-glyceraldehyde-3-phosphate-lyase (glycerone-phosphate-forming) (EC 4.1.2.13), encoded by MCON_RS06310 [MCON_1478] or fbp [MCON_2528] or MCON_RS14015 [MCON_3321] or MetaCyc_GHHN_1245_MONOMER or MetaCyc_GHHN_2657_MONOMER or MetaCyc_GHHN_2722_MONOMER. KEGG R01068, R01070.
- glycerone phosphate ⇌ D-glyceraldehyde 3-phosphate in the intracellular. D-glyceraldehyde-3-phosphate aldose-ketose-isomerase (EC 5.3.1.1), encoded by tpiA [MCON_3293] or MetaCyc_GHHN_2700_MONOMER. KEGG R01015.
- D-glyceraldehyde + glycerone phosphate ⇌ D-fructofuranose 1-phosphate(2-) in the intracellular. D-Fructose 1-phosphate D-glyceraldehyde-3-phosphate-lyase (EC 4.1.2.13), encoded by MCON_RS06310 [MCON_1478] or fbp [MCON_2528] or MCON_RS14015 [MCON_3321] or MetaCyc_GHHN_1245_MONOMER or MetaCyc_GHHN_2657_MONOMER or MetaCyc_GHHN_2722_MONOMER. KEGG R02568.
- (S)-lactaldehyde + glycerone phosphate ⇌ L-fuculose 1-phosphate(2-) in the intracellular. L-Fuculose-1-phosphate lactaldehyde-lyase (EC 4.1.2.17), encoded by MCON_RS05885 [MCON_1374]. KEGG R02262.
- H2O + D-fructofuranose 1,6-bisphosphate(4-) ⇌ beta-D-fructofuranose 6-phosphate(2-) + phosphate in the intracellular. D-Fructose-1,6-bisphosphate 1-phosphohydrolase (EC 3.1.3.11), encoded by MCON_RS10710 [MCON_2525] or fbp [MCON_2528] or MCON_RS00980 [MCON_0234] or MetaCyc_GHHN_2091_MONOMER. KEGG R00762, R04780.
- H(+) + D-fructofuranose 1,6-bisphosphate(4-) + ADP ⇌ ATP + beta-D-fructofuranose 6-phosphate(2-) in the intracellular. ATP:D-fructose-6-phosphate 1-phosphotransferase (EC 2.7.1.11), encoded by MCON_RS00980 [MCON_0234] or MCON_RS10710 [MCON_2525] or fbp [MCON_2528]. KEGG R00756, R04779.
- H(+) + D-fructofuranose 1,6-bisphosphate(4-) + phosphate ⇌ diphosphate(3-) + beta-D-fructofuranose 6-phosphate(2-) in the intracellular. diphosphate:D-fructose-6-phosphate 1-phosphotransferase (EC 2.7.1.90), encoded by MCON_RS00980 [MCON_0234] or MCON_RS10710 [MCON_2525] or fbp [MCON_2528]. KEGG R00764, R02073.
- alpha-D-mannose 1-phosphate(2-) ⇌ D-mannopyranose 6-phosphate(2-) in the intracellular. D-mannose 6-phosphate 1,6-phosphomutase (EC 5.4.2.8), encoded by MCON_RS03135 [MCON_0725] or MetaCyc_GHHN_625_MONOMER. KEGG R01818.

Genes: MCON_RS06310, fbp, MCON_RS14015, MetaCyc_GHHN_1245_MONOMER, MetaCyc_GHHN_2657_MONOMER, MetaCyc_GHHN_2722_MONOMER, tpiA, MetaCyc_GHHN_2700_MONOMER, MCON_RS10710, MCON_RS00980, MetaCyc_GHHN_2091_MONOMER, MCON_RS03135, MetaCyc_GHHN_625_MONOMER, MCON_RS05885